PURINE METABOLISM in an organism or community that the file does not name
Subsystem of reduced_model_S27 (LewisLabUCSD/iCHO3K), a genome-scale metabolic model of an organism or community that the file does not name. It holds 32 reactions and 33 genes.

- atp c10h12n5o13p3 [cytosol] + amp c10h12n5o7p [peroxisome] <-> amp c10h12n5o7p [cytosol] + atp c10h12n5o13p3 [peroxisome]. ATP/AMP transport, peroxisomal, encoded by Slc25a17.
- h2o + amp c10h12n5o7p -> phosphate + adenosine in the mitochondrion. Adenosine 5-monophosphate phosphohydrolase (mitochondrial) (EC 3.1.3.5), encoded by Nt5c2 or Nt5c1a or Nt5c3a or Nt5c or Nt5e or Nt5c1b or Nt5m.
- h2o + 2',3'-Cyclic AMP -> H+ + 3'-amp(2-) in the lysosome. 2',3'-Cyclic AMP 3'-nucleotidohydrolase (lysosomal), encoded by Cnp.
- h2o + 3'-amp(2-) -> phosphate + adenosine in the lysosome. 3'-nucleotidase (AMP), lysosome (EC 3.1.3.6), encoded by Acp2 or Acp3 or Acp6 or Acp5 or Acp4.
- H+ + h2o + adenosine -> ammonium + inosine in the cytosol. Adenosine deaminase (EC 3.5.4.4), encoded by Ada.
- phosphate + inosine <-> alpha-d-ribose 1-phosphate + hypoxanthine in the cytosol. purine-nucleoside phosphorylase (Inosine) (EC 2.4.2.1, 2.4.2.15), encoded by Pnp.
- phosphate + deoxyinosine <-> 2-deoxy-d-ribose 1-phosphate + hypoxanthine in the cytosol. purine-nucleoside phosphorylase (Deoxyinosine) (EC 2.4.2.1, 2.4.2.4), encoded by Pnp.
- phosphate + deoxyadenosine <-> adenine + 2-deoxy-d-ribose 1-phosphate in the cytosol. purine-nucleoside phosphorylase (Deoxyadenosine) (EC 2.4.2.1), encoded by Pnp.
- phosphate + deoxyguanosine <-> 2-deoxy-d-ribose 1-phosphate + guanine in the cytosol. purine-nucleoside phosphorylase (Deoxyguanosine) (EC 2.4.2.1, 2.4.2.4), encoded by Pnp.
- phosphate + guanosine <-> alpha-d-ribose 1-phosphate + guanine in the cytosol. purine-nucleoside phosphorylase (Guanosine) (EC 2.4.2.1, 2.4.2.15), encoded by Pnp.
- H+ + h2o + adenosine -> ammonium + inosine in the extracellular space. Adenosine deaminase, extracellular (EC 3.5.4.4), encoded by Ada.
- h2o + l-glutamine + 5-phospho-alpha-d-ribose 1-diphosphate -> diphosphate + l-glutamate(1-) + 5-phospho-beta-d-ribosylamine in the cytosol. glutamine phosphoribosyldiphosphate amidotransferase (EC 2.4.2.14), encoded by Ppat.
- atp c10h12n5o13p3 + glycine + 5-phospho-beta-d-ribosylamine -> H+ + phosphate + adp c10h12n5o10p2 + n1-(5-phospho-d-ribosyl)glycinamide in the cytosol. phosphoribosylglycinamide synthase (EC 6.3.4.13), encoded by Gart.
- 10-formyltetrahydrofolate + n1-(5-phospho-d-ribosyl)glycinamide -> H+ + 5,6,7,8-tetrahydrofolate + n2-formyl-n1-(5-phospho-d-ribosyl)glycinamide in the cytosol. phosphoribosylglycinamide formyltransferase (EC 2.1.2.2), encoded by Gart.
- atp c10h12n5o13p3 + h2o + l-glutamine + n2-formyl-n1-(5-phospho-d-ribosyl)glycinamide -> H+ + l-glutamate(1-) + phosphate + adp c10h12n5o10p2 + 2-(formamido)-n1-(5-phospho-d-ribosyl)acetamidine in the cytosol. phosphoribosylformylglycinamidine synthase (EC 6.3.5.3), encoded by Pfas.
- atp c10h12n5o13p3 + 2-(formamido)-n1-(5-phospho-d-ribosyl)acetamidine -> 2 H+ + phosphate + adp c10h12n5o10p2 + 5-amino-1-(5-phospho-d-ribosyl)imidazole in the cytosol. 2-(Formamido)-N1-(5-phosphoribosyl)acetamidine cyclo-ligase (ADP-forming) Purine metabolism EC:6.3.3.1, encoded by Gart.
- co2 + 5-amino-1-(5-phospho-d-ribosyl)imidazole <-> H+ + 5-amino-1-(5-phospho-d-ribosyl)imidazole-4-carboxylate in the cytosol. phosphoribosylaminoimidazole carboxylase (EC 4.1.1.21), encoded by Paics.
- l-aspartate(1-) + atp c10h12n5o13p3 + 5-amino-1-(5-phospho-d-ribosyl)imidazole-4-carboxylate <-> H+ + phosphate + adp c10h12n5o10p2 + (s)-2-[5-amino-1-(5-phospho-d-ribosyl)imidazole-4-carboxamido]succinate in the cytosol. phosphoribosylaminoimidazolesuccinocarboxamide synthase, encoded by Paics.
- (s)-2-[5-amino-1-(5-phospho-d-ribosyl)imidazole-4-carboxamido]succinate -> fumarate + 5-amino-1-(5-phospho-d-ribosyl)imidazole-4-carboxamide in the cytosol. adenylosuccinate lyase, encoded by Adsl.
- 5-amino-1-(5-phospho-d-ribosyl)imidazole-4-carboxamide + 10-formyltetrahydrofolate <-> 5,6,7,8-tetrahydrofolate + 5-formamido-1-(5-phospho-d-ribosyl)imidazole-4-carboxamide in the cytosol. phosphoribosylaminoimidazolecarboxamide formyltransferase (EC 2.1.2.3), encoded by Atic.
- 5-formamido-1-(5-phospho-d-ribosyl)imidazole-4-carboxamide -> h2o + imp c10h11n4o8p in the cytosol. IMP cyclohydrolase (EC 2.1.2.3, 3.5.4.10), encoded by Atic.
- h2o + imp c10h11n4o8p -> phosphate + inosine in the cytosol. 5'-nucleotidase (IMP) (EC 3.1.3.5, 3.1.3.99), encoded by Nt5c2 or Nt5c1b or Nt5c1a or Nt5c3a or Nt5e.
- ammonium + NADP+ + imp c10h11n4o8p <-> 2 H+ + NADPH + gmp c10h12n5o8p in the cytosol. NADH:Guanosine-5-Phosphate Oxidoreductase (Deaminating), encoded by Gmpr2 or Gmpr.
- h2o + damp(2-) -> phosphate + 2-deoxyadenosine in the lysosome. 5'-nucleotidase (dAMP), lysosome (EC 3.1.3.5, 3.1.3.89), encoded by Acp2 or Acp3 or Acp6 or Acp5.
- h2o + amp c10h12n5o7p -> phosphate + adenosine in the lysosome. 5'-nucleotidase (AMP), lysosome (EC 3.1.3.5), encoded by Acp2 or Acp3 or Acp6 or Acp5.
- h2o + DGMP -> phosphate + deoxyguanosine in the lysosome. 5'-nucleotidase (dGMP), lysosomal (EC 3.1.3.5, 3.1.3.89), encoded by Acp2 or Acp3 or Acp6 or Acp5.
- h2o + gmp c10h12n5o8p -> phosphate + guanosine in the lysosome. 5'-nucleotidase (GMP), lysosome (EC 3.1.3.5), encoded by Acp2 or Acp3 or Acp6 or Acp5.
- h2o + diphosphate -> H+ + 2 phosphate in the peroxisome. Pyrophosphate phosphohydrolase EC:3.6.1.1, encoded by Ppa1 or Lhpp or LOC100756805.
- diphosphate + amp c10h12n5o7p <-> adenine + 5-phospho-alpha-d-ribose 1-diphosphate in the extracellular space. AMP:pyrophosphate phosphoribosyltransferase Purine metabolism EC:2.4.2.7 (EC 2.4.2.8), encoded by Hprt1 and Aprt.
- h2o + gtp c10h12n5o14p3 -> H+ + diphosphate + gmp c10h12n5o8p in the cytosol. Guanosine 5-triphosphate pyrophosphohydrolase Purine metabolism EC:3.6.1.19, encoded by Itpa.
- h2o + NAD+ + xanthine -> H+ + NADH + urate c5h4n4o3 in the cytosol. xanthine dehydrogenase (EC 1.17.1.4), encoded by Xdh.
- hydrogen peroxide + urate c5h4n4o3 <-> urea ch4n2o + alloxan in the cytosol. RE2888, encoded by Tpo or Prdx6.